A KEGG organism pathway
Organism: Achromobacter sp. AONIH1 (Prokaryotes > Bacteria > Betaproteobacteria > Achromobacter) (part 7 of 10)
Projected from a reference pathway through KEGG orthologs, so not all of it need apply to this organism.

Further reactions:
L-Histidine <=> Hercynine. L-Histidine + 3 S-Adenosyl-L-methionine + H+ <=> Hercynine + 3 S-Adenosyl-L-homocysteine (R01169, EC 2.1.1.44). Catalysed by L-histidine Nalpha-methyltransferase: egtD (C2U31_15315).
1D-myo-Inositol 3-phosphate <=> myo-Inositol. 1D-myo-Inositol 3-phosphate + H2O <=> myo-Inositol + Orthophosphate (R01187, EC 3.1.3.25). Catalysed by myo-inositol-1(or 4)-monophosphatase: C2U31_08895, C2U31_26415.
N4-Acetylaminobutanal <=> 4-Acetamidobutanoate. N4-Acetylaminobutanal + NAD+ + H2O <=> 4-Acetamidobutanoate + NADH + H+ (R05050, EC 1.2.1.3). Catalysed by aldehyde dehydrogenase (NAD+): C2U31_10375, C2U31_17420.
(S)-Malate <=> Pyruvate + CO2. (S)-Malate + NADP+ <=> Pyruvate + CO2 + NADPH + H+ (R00216, EC 1.1.1.40). Catalysed by malate dehydrogenase (oxaloacetate-decarboxylating)(NADP+): C2U31_13510, C2U31_28425, C2U31_29230.
D-Galactose <=> alpha-D-Galactose (R10619, EC 5.1.3.3). Catalysed by aldose 1-epimerase: C2U31_26520.
1-Acyl-sn-glycerol 3-phosphate <=> Phosphatidate. Phosphatidate + CoA <=> 1-Acyl-sn-glycerol 3-phosphate + Acyl-CoA (R02241, EC 2.3.1.51). Catalysed by 1-acyl-sn-glycerol-3-phosphate acyltransferase: C2U31_07785, C2U31_09095.
2,5-Dioxopentanoate <=> 2-Oxoglutarate. 2,5-Dioxopentanoate + NADP+ + H2O <=> 2-Oxoglutarate + NADPH + H+ (R00264, EC 1.2.1.3). Catalysed by aldehyde dehydrogenase (NAD+): C2U31_10375, C2U31_17420.
Prephenate <=> 3-(4-Hydroxyphenyl)pyruvate. Prephenate + NAD+ <=> 3-(4-Hydroxyphenyl)pyruvate + CO2 + NADH + H+ (R01728, EC 1.3.1.12). Catalysed by prephenate dehydrogenase: C2U31_14180.
Prephenate <=> L-Arogenate. Oxaloacetate + L-Arogenate <=> L-Aspartate + Prephenate (R01731, EC 2.6.1.57). Catalysed by aromatic-amino-acid transaminase: C2U31_23850.
4,5-Dihydroxyphthalate <=> 3,4-Dihydroxybenzoate. 4,5-Dihydroxyphthalate <=> 3,4-Dihydroxybenzoate + CO2 (R01635, EC 4.1.1.55). Catalysed by 4,5-dihydroxyphthalate decarboxylase: C2U31_19610, C2U31_25990.
L-Arogenate <=> L-Phenylalanine. L-Arogenate <=> L-Phenylalanine + H2O + CO2 (R00691, EC 4.2.1.51). Catalysed by chorismate mutase / prephenate dehydratase: C2U31_14170.
L-Glutamate 5-semialdehyde <=> L-Glutamate. L-Glutamate 5-semialdehyde + NADP+ + H2O <=> L-Glutamate + NADPH + H+ (R13148, EC 1.2.1.88). Catalysed by RHH-type transcriptional regulator, proline utilization regulon repressor / proline dehydrogenase / delta 1-pyrroline-5-carboxylate dehydrogenase: putA.
Betaine aldehyde <=> Betaine. Betaine aldehyde + NAD+ + H2O <=> Betaine + NADH + 2 H+ (R02565, EC 1.2.1.8). Catalysed by betaine-aldehyde dehydrogenase: C2U31_22450.
Betaine aldehyde <=> Betaine. Betaine aldehyde + NADP+ + H2O <=> Betaine + NADPH + 2 H+ (R02566, EC 1.2.1.8). Catalysed by betaine-aldehyde dehydrogenase: C2U31_22450.
Nitrate <=> Nitrite. Nitrate + Hydroquinone <=> Nitrite + Quinone + H2O (R09497, EC 1.7.5.1). Catalysed by nitrate reductase / nitrite oxidoreductase, alpha subunit: C2U31_19380; nitrate reductase / nitrite oxidoreductase, beta subunit: narH; nitrate reductase gamma subunit: narI.
D-Glucose 1-phosphate <=> D-Glucose 6-phosphate (R08639, EC 5.4.2.2). Catalysed by phosphomannomutase / phosphoglucomutase: C2U31_00235, C2U31_26050.
D-Arginine <=> 5-Guanidino-2-oxopentanoate. D-Arginine + Acceptor + H2O <=> 5-Guanidino-2-oxopentanoate + Ammonia + Reduced acceptor (R11018, EC 1.4.99.6). Catalysed by D-arginine dehydrogenase: C2U31_06255.
Thiosulfate <=> Tetrathionate. 2 Thiosulfate + 2 Ferricytochrome c <=> Tetrathionate + 2 Ferrocytochrome c (R00029, EC 1.8.2.2). Catalysed by thiosulfate dehydrogenase: C2U31_00610, C2U31_20950.
UDP-N-acetyl-alpha-D-glucosamine <=> UDP-N-acetyl-D-mannosamine (R00420, EC 5.1.3.14). Catalysed by UDP-N-acetylglucosamine 2-epimerase (non-hydrolysing): C2U31_03935, C2U31_13780.
Hexadecanoic acid <=> Palmitoyl-CoA. ATP + Hexadecanoic acid + CoA <=> AMP + Palmitoyl-CoA + Diphosphate (R01280, EC 6.2.1.3). Catalysed by long-chain-fatty-acid---CoA ligase: C2U31_03265, C2U31_08890, C2U31_22335, C2U31_22425, C2U31_23745, C2U31_26190.
Ubiquinone + NADH + H+ => Ubiquinol + NAD+. Ubiquinone + NADH + H+ + 4 H+ <=> Ubiquinol + NAD+ + 4 H+ (R11945, EC 7.1.1.2). Catalysed by NADH-quinone oxidoreductase subunit A: C2U31_12360; NADH-quinone oxidoreductase subunit B: C2U31_12365; NADH-quinone oxidoreductase subunit C: C2U31_12370; NADH-quinone oxidoreductase subunit D: C2U31_12375; NADH-quinone oxidoreductase subunit E: C2U31_12380; NADH-quinone oxidoreductase subunit F: C2U31_12385; NADH-quinone oxidoreductase subunit G: C2U31_12390; NADH-quinone oxidoreductase subunit H: C2U31_12395; NADH-quinone oxidoreductase subunit I: C2U31_12400; NADH-quinone oxidoreductase subunit J: C2U31_12405; NADH-quinone oxidoreductase subunit K: C2U31_12410; NADH-quinone oxidoreductase subunit L: C2U31_12415; NADH-quinone oxidoreductase subunit M: C2U31_12420; NADH-quinone oxidoreductase subunit N: C2U31_12425.
D-Ribose 5-phosphate <=> 5-Phospho-alpha-D-ribose 1-diphosphate. ATP + D-Ribose 5-phosphate <=> AMP + 5-Phospho-alpha-D-ribose 1-diphosphate (R01049, EC 2.7.6.1). Catalysed by ribose-phosphate pyrophosphokinase: C2U31_00130, C2U31_30175.
Anthranilate <=> Catechol. Anthranilate + Oxygen + NADH + H+ <=> Catechol + Ammonia + CO2 + NAD+ (R00823, EC 1.14.12.1). Catalysed by anthranilate 1,2-dioxygenase large subunit: C2U31_20015, C2U31_23355; anthranilate 1,2-dioxygenase small subunit: C2U31_20010, C2U31_23360.
Anthranilate <=> Catechol. Anthranilate + Oxygen + NADPH + H+ <=> Catechol + Ammonia + CO2 + NADP+ (R00825, EC 1.14.12.1). Catalysed by anthranilate 1,2-dioxygenase large subunit: C2U31_20015, C2U31_23355; anthranilate 1,2-dioxygenase small subunit: C2U31_20010, C2U31_23360.
Salicylate <=> 2,5-Dihydroxybenzoate. Salicylate + NADH + Oxygen + H+ <=> 2,5-Dihydroxybenzoate + NAD+ + H2O (R07709, EC 1.14.13.172). Catalysed by naphthalene 1,2-dioxygenase ferredoxin component: C2U31_09365; salicylate 5-hydroxylase small subunit: C2U31_09370.
Salicylate <=> 2,5-Dihydroxybenzoate. Salicylate + NADPH + Oxygen + H+ <=> 2,5-Dihydroxybenzoate + NADP+ + H2O (R07710, EC 1.14.13.172). Catalysed by naphthalene 1,2-dioxygenase ferredoxin component: C2U31_09365; salicylate 5-hydroxylase small subunit: C2U31_09370.
2-Oxoadipate <=> Glutaryl-CoA. 2-Oxoadipate + CoA + NAD+ <=> Glutaryl-CoA + CO2 + NADH + H+ (R01933, EC 1.2.1.-). Catalysed by dihydrolipoyl dehydrogenase: lpdA, C2U31_21195; 2-oxoglutarate dehydrogenase E2 component (dihydrolipoamide succinyltransferase): C2U31_13545.
Cadaverine <=> N-Hydroxycadaverine. Cadaverine + FADH2 + Oxygen <=> N-Hydroxycadaverine + FAD + H2O (R13598, EC 1.14.13.-). Catalysed by putrescine/cadaverine/1,3-diaminopropane N-hydroxylase: C2U31_19940.
6-Deoxy-6-sulfo-D-fructose <=> 6-Deoxy-6-sulfo-D-fructose 1-phosphate. ATP + 6-Deoxy-6-sulfo-D-fructose <=> ADP + 6-Deoxy-6-sulfo-D-fructose 1-phosphate (R10970, EC 2.7.1.184). Catalysed by sulfofructose kinase: C2U31_09215.
Malonyl-[acyl-carrier protein] + Hexadecanoyl-[acp] <=> 3-Oxostearoyl-[acp]. Hexadecanoyl-[acp] + Malonyl-[acyl-carrier protein] <=> 3-Oxostearoyl-[acp] + Acyl-carrier protein + CO2 (R07762, EC 2.3.1.179). Catalysed by 3-oxoacyl-[acyl-carrier-protein] synthase II: fabF.
3-Oxostearoyl-[acp] <=> (3R)-3-Hydroxyoctadecanoyl-[acyl-carrier protein]. 3-Oxostearoyl-[acp] + NADPH + H+ <=> (3R)-3-Hydroxyoctadecanoyl-[acyl-carrier protein] + NADP+ (R07763, EC 1.1.1.100). Catalysed by 3-oxoacyl-[acyl-carrier protein] reductase: C2U31_01885, C2U31_02115, C2U31_02245, C2U31_08840, C2U31_08985, fabG, C2U31_19345, C2U31_21730, C2U31_22355, C2U31_23260, C2U31_24590, C2U31_27395, C2U31_29305.
(3R)-3-Hydroxyoctadecanoyl-[acyl-carrier protein] <=> (2E)-Octadecenoyl-[acp]. (3R)-3-Hydroxyoctadecanoyl-[acyl-carrier protein] <=> (2E)-Octadecenoyl-[acp] + H2O (R07764, EC 2.3.1.-, 4.2.1.-). Catalysed by 3-hydroxyacyl-[acyl-carrier-protein] dehydratase: fabZ.
(2E)-Octadecenoyl-[acp] <=> Octadecanoyl-[acyl-carrier protein]. (2E)-Octadecenoyl-[acp] + NADH + H+ <=> Octadecanoyl-[acyl-carrier protein] + NAD+ (R07765, EC 1.3.1.9). Catalysed by enoyl-[acyl-carrier protein] reductase I: C2U31_08300, C2U31_11095, C2U31_28380.
Octanoic acid <=> [Lipoyl-carrier protein E2]-N6-octanoyl-L-lysine. ATP + Octanoic acid + Lipoyl-carrier protein E2 <=> [Lipoyl-carrier protein E2]-N6-octanoyl-L-lysine + AMP + Diphosphate (R12429, EC 6.3.1.20). Catalysed by lipoate---protein ligase: C2U31_18560.
Retinol <=> Retinal. Retinol + NAD+ <=> Retinal + NADH + H+ (R02124, EC 1.1.1.1). Catalysed by S-(hydroxymethyl)glutathione dehydrogenase / alcohol dehydrogenase: C2U31_06405, C2U31_10540; alcohol dehydrogenase, propanol-preferring: C2U31_20215, C2U31_20600, C2U31_27850.
CoA <=> Acyl-carrier protein. CoA + Apo-[acyl-carrier protein] <=> Adenosine 3',5'-bisphosphate + Acyl-carrier protein (R01625, EC 2.7.8.7, 2.7.8.-). Catalysed by holo-[acyl-carrier protein] synthase: C2U31_16215; 4'-phosphopantetheinyl transferase: C2U31_08275, C2U31_22675.
Acetyl-CoA <=> Malonyl-CoA. Malonyl-CoA <=> Acetyl-CoA + CO2 (R00233, EC 4.1.1.9). Catalysed by malonyl-CoA decarboxylase: C2U31_16075.
Acetoacetyl-CoA <=> Acetoacetate. Succinyl-CoA + Acetoacetate <=> Succinate + Acetoacetyl-CoA (R00410, EC 2.8.3.5). Catalysed by 3-oxoacid CoA-transferase subunit A: C2U31_13230, C2U31_30240; 3-oxoacid CoA-transferase subunit B: C2U31_13235, C2U31_30245.
Acetoacetyl-CoA <=> (S)-3-Hydroxybutanoyl-CoA. (S)-3-Hydroxybutanoyl-CoA + NADP+ <=> Acetoacetyl-CoA + NADPH + H+ (R01976, EC 1.1.1.157). Catalysed by 3-hydroxybutyryl-CoA dehydrogenase: C2U31_02105, C2U31_07015, C2U31_16510, C2U31_23405.
(S)-3-Hydroxybutanoyl-CoA <=> (R)-3-Hydroxybutanoyl-CoA (R03276, EC 5.1.2.3). Catalysed by 3-hydroxyacyl-CoA dehydrogenase / enoyl-CoA hydratase / 3-hydroxybutyryl-CoA epimerase: C2U31_26160.
(R)-3-Hydroxybutanoyl-CoA <=> Poly-beta-hydroxybutyrate. n (R)-3-Hydroxybutanoyl-CoA <=> Poly-beta-hydroxybutyrate + n CoA (R04254, EC 2.3.1.304). Catalysed by poly[(R)-3-hydroxyalkanoate] polymerase subunit PhaC: C2U31_00540, C2U31_11100, C2U31_13630.
Poly-beta-hydroxybutyrate <=> (R)-3-((R)-3-Hydroxybutanoyloxy)butanoate. Poly-beta-hydroxybutyrate + H2O <=> Poly[(R)-3-hydroxybutanoate]x + (R)-3-((R)-3-Hydroxybutanoyloxy)butanoate (R05118, EC 3.1.1.75). Catalysed by poly(3-hydroxybutyrate) depolymerase: C2U31_12645.
Crotonoyl-CoA <=> Butanoyl-CoA. Butanoyl-CoA + NAD+ <=> Crotonoyl-CoA + NADH + H+ (R01171, EC 1.3.1.44). Catalysed by enoyl-[acyl-carrier protein] reductase / trans-2-enoyl-CoA reductase (NAD+): C2U31_21120.
Episterol <=> 5,7,24(28)-Ergostatrienol. Episterol + 2 Ferrocytochrome b5 + Oxygen + 2 H+ <=> 5,7,24(28)-Ergostatrienol + 2 Ferricytochrome b5 + 2 H2O (R07505). Catalysed by Delta7-sterol 5-desaturase: C2U31_04045.
3-Oxopropanoate <=> beta-Alanine. L-Alanine + 3-Oxopropanoate <=> Pyruvate + beta-Alanine (R00907, EC 2.6.1.18). Catalysed by beta-alanine--pyruvate transaminase: C2U31_00320.
3-Oxopropanoate <=> beta-Alanine. beta-Alanine + 2-Oxoglutarate <=> 3-Oxopropanoate + L-Glutamate (R00908, EC 2.6.1.19). Catalysed by 4-aminobutyrate aminotransferase: C2U31_26020; 4-aminobutyrate aminotransferase / (S)-3-amino-2-methylpropionate transaminase / 5-aminovalerate transaminase: C2U31_27225.
Propanoyl-CoA <=> Propanoyl phosphate. Propanoyl-CoA + Orthophosphate <=> Propanoyl phosphate + CoA (R00921, EC 2.3.1.8). Catalysed by phosphate acetyltransferase: C2U31_11110, C2U31_18830, C2U31_28370.
Methylmalonate <=> (R)-Methylmalonyl-CoA. Methylmalonate + CoA + ATP <=> (R)-Methylmalonyl-CoA + AMP + Diphosphate (R03383, EC 6.2.1.-). Catalysed by malonyl-CoA/methylmalonyl-CoA synthetase: C2U31_16085.
Propanoyl-CoA <=> 2-Methylacetoacetyl-CoA. Propanoyl-CoA + Acetyl-CoA <=> CoA + 2-Methylacetoacetyl-CoA (R00927, EC 2.3.1.16). Catalysed by acetyl-CoA acyltransferase: C2U31_22420, C2U31_23740, C2U31_26175.
Propanoyl-CoA <=> Enzyme N6-(S-propyldihydrolipoyl)lysine. Propanoyl-CoA + Enzyme N6-(dihydrolipoyl)lysine <=> CoA + Enzyme N6-(S-propyldihydrolipoyl)lysine (R10998, EC 2.3.1.168). Catalysed by 2-oxoisovalerate dehydrogenase E2 component (dihydrolipoyl transacylase): C2U31_17545.
2-Chloro-3-oxoadipate <=> 2,5-Dichloro-4-oxohex-2-enedioate. 2,5-Dichloro-4-oxohex-2-enedioate + 2 NADH + 2 H+ <=> 2-Chloro-3-oxoadipate + Hydrochloric acid + 2 NAD+ (R06848, EC 1.3.1.32). Catalysed by maleylacetate reductase: C2U31_29955.
2,5-Dichloro-4-oxohex-2-enedioate <=> 2,5-Dichloro-carboxymethylenebut-2-en-4-olide. 2,5-Dichloro-carboxymethylenebut-2-en-4-olide + H2O <=> 2,5-Dichloro-4-oxohex-2-enedioate (R06835, EC 3.1.1.45). Catalysed by carboxymethylenebutenolidase: C2U31_07710, C2U31_14540, C2U31_28700.
Fumarate <=> L-Aspartate. L-Aspartate <=> Fumarate + Ammonia (R00490, EC 4.3.1.1). Catalysed by aspartate ammonia-lyase: aspA (C2U31_03540).
L-Glutamate <=> L-Glutamine. L-Glutamine + H2O <=> L-Glutamate + Ammonia (R00256, EC 6.3.5.5). Catalysed by carbamoyl-phosphate synthase large subunit: carB; carbamoyl-phosphate synthase small subunit: C2U31_27755.
L-Glutamate <=> D-Glutamate (R00260, EC 5.1.1.3). Catalysed by glutamate racemase: murI (C2U31_28810).
2-Oxoglutarate <=> L-Glutamate. 2 L-Glutamate + NADP+ <=> L-Glutamine + 2-Oxoglutarate + NADPH + H+ (R00114, EC 1.4.1.13). Catalysed by glutamate synthase (NADPH) large chain: C2U31_05995; glutamate synthase (NADPH) small chain: gltD.
L-Glutamate <=> (S)-1-Pyrroline-5-carboxylate. (S)-1-Pyrroline-5-carboxylate + NAD+ + 2 H2O <=> L-Glutamate + NADH + H+ (R00707, EC 1.2.1.88). Catalysed by RHH-type transcriptional regulator, proline utilization regulon repressor / proline dehydrogenase / delta 1-pyrroline-5-carboxylate dehydrogenase: putA.
2-Oxoglutarate <=> L-Glutamate. L-Glutamate + NAD+ + H2O <=> 2-Oxoglutarate + Ammonia + NADH + H+ (R00243, EC 1.4.1.3). Catalysed by glutamate dehydrogenase (NAD(P)+): C2U31_18545.
Glyoxylate <=> 2-Hydroxy-3-oxopropanoate. 2 Glyoxylate <=> 2-Hydroxy-3-oxopropanoate + CO2 (R00013, EC 4.1.1.47). Catalysed by tartronate-semialdehyde synthase: gcl (C2U31_17670).
2-Hydroxy-3-oxopropanoate <=> 2-Dehydro-3-deoxy-D-glucarate. 2-Hydroxy-3-oxopropanoate + Pyruvate <=> 2-Dehydro-3-deoxy-D-glucarate (R03277, EC 4.1.2.20). Catalysed by 2-dehydro-3-deoxyglucarate aldolase: garL (C2U31_24465).
Glyoxylate <=> Glycolate. Glycolate + NADP+ <=> Glyoxylate + NADPH + H+ (R00465, EC 1.1.1.79). Catalysed by glyoxylate/hydroxypyruvate reductase: C2U31_08585, C2U31_24730.
(4R)-4-Hydroxy-2-oxoglutarate <=> L-erythro-4-Hydroxyglutamate. L-erythro-4-Hydroxyglutamate + 2-Oxoglutarate <=> (4R)-4-Hydroxy-2-oxoglutarate + L-Glutamate (R05052, EC 2.6.1.1). Catalysed by aspartate aminotransferase: C2U31_05205, C2U31_07800.
L-erythro-4-Hydroxyglutamate <=> L-1-Pyrroline-3-hydroxy-5-carboxylate. L-1-Pyrroline-3-hydroxy-5-carboxylate + NAD+ + 2 H2O <=> L-erythro-4-Hydroxyglutamate + NADH + H+ (R04444, EC 1.2.1.88). Catalysed by RHH-type transcriptional regulator, proline utilization regulon repressor / proline dehydrogenase / delta 1-pyrroline-5-carboxylate dehydrogenase: putA.
L-erythro-4-Hydroxyglutamate <=> L-1-Pyrroline-3-hydroxy-5-carboxylate. L-1-Pyrroline-3-hydroxy-5-carboxylate + NADP+ + 2 H2O <=> L-erythro-4-Hydroxyglutamate + NADPH + H+ (R04445, EC 1.2.1.88). Catalysed by RHH-type transcriptional regulator, proline utilization regulon repressor / proline dehydrogenase / delta 1-pyrroline-5-carboxylate dehydrogenase: putA.
L-erythro-4-Hydroxyglutamate <=> L-4-Hydroxyglutamate semialdehyde. L-erythro-4-Hydroxyglutamate + NADH + H+ <=> L-4-Hydroxyglutamate semialdehyde + NAD+ + H2O (R05051, EC 1.2.1.88). Catalysed by RHH-type transcriptional regulator, proline utilization regulon repressor / proline dehydrogenase / delta 1-pyrroline-5-carboxylate dehydrogenase: putA.
(4R)-4-Hydroxy-2-oxoglutarate <=> L-erythro-4-Hydroxyglutamate. D-Aspartate + (4R)-4-Hydroxy-2-oxoglutarate <=> Oxaloacetate + L-erythro-4-Hydroxyglutamate (R05053, EC 2.6.1.21). Catalysed by D-alanine transaminase: C2U31_03875.
Glyoxylate <=> Glycolate. Glycolate + Acceptor <=> Glyoxylate + Reduced acceptor (R00476, EC 1.1.99.14). Catalysed by glycolate dehydrogenase FAD-linked subunit: C2U31_15045; glycolate dehydrogenase FAD-binding subunit: C2U31_15050; glycolate dehydrogenase iron-sulfur subunit: C2U31_10745, C2U31_15055.
Pyridoxine <=> Pyridoxine phosphate. ATP + Pyridoxine <=> ADP + Pyridoxine phosphate (R01909, EC 2.7.1.35). Catalysed by pyridoxine kinase: pdxK (C2U31_26875).
Hydroxypyruvate <=> 2-Hydroxy-3-oxopropanoate (R01394, EC 5.3.1.22). Catalysed by hydroxypyruvate isomerase: hyi (C2U31_17665).
Glycine <=> L-Threonine. L-Threonine <=> Glycine + Acetaldehyde (R00751, EC 4.1.2.48). Catalysed by threonine aldolase: C2U31_05115, C2U31_06895, C2U31_13200.
D-Threonine <=> Glycine. D-Threonine <=> Glycine + Acetaldehyde (R08195, EC 4.1.2.42). Catalysed by D-threonine aldolase: C2U31_05340.
alpha-Aminopropiononitrile <=> Alanine. alpha-Aminopropiononitrile + 2 H2O <=> Alanine + Ammonia (R03542, EC 3.5.5.1). Catalysed by nitrilase: C2U31_07085, C2U31_11725.
gamma-Amino-gamma-cyanobutanoate <=> Glutamate. gamma-Amino-gamma-cyanobutanoate + 2 H2O <=> Glutamate + Ammonia (R01887, EC 3.5.5.1). Catalysed by nitrilase: C2U31_07085, C2U31_11725.
L-Aspartate <=> D-Aspartate (R00491, EC 5.1.1.13). Catalysed by aspartate racemase: C2U31_20630.
Pyruvate <=> (S)-Lactate. (S)-Lactate + 2 Ferricytochrome c <=> Pyruvate + 2 Ferrocytochrome c + 2 H+ (R00196, EC 1.1.2.3). Catalysed by L-lactate dehydrogenase (cytochrome): lldD (C2U31_05135), C2U31_19030, C2U31_23620.
Acetate <=> Acetyl-CoA. ATP + Acetate + CoA <=> ADP + Acetyl-CoA + Orthophosphate (R00229, EC 6.2.1.13). Catalysed by acetate---CoA ligase (ADP-forming): C2U31_22365.
Acetate <=> Acetyl adenylate. ATP + Acetate <=> Diphosphate + Acetyl adenylate (R00316, EC 6.2.1.1). Catalysed by acetyl-CoA synthetase: acs, C2U31_13350.
Acetyl adenylate <=> Acetyl-CoA. Acetyl adenylate + CoA <=> AMP + Acetyl-CoA (R00236, EC 6.2.1.1). Catalysed by acetyl-CoA synthetase: acs, C2U31_13350.
Acetaldehyde <=> Acetate. Acetaldehyde + NAD+ + H2O <=> Acetate + NADH + H+ (R00710, EC 1.2.1.3). Catalysed by aldehyde dehydrogenase (NAD+): C2U31_10375, C2U31_17420.
Acetaldehyde <=> Acetate. Acetaldehyde + NADP+ + H2O <=> Acetate + NADPH + H+ (R00711, EC 1.2.1.-). Catalysed by aldehyde dehydrogenase: C2U31_06720.
Acetaldehyde <=> Phosphonoacetaldehyde. Phosphonoacetaldehyde + H2O <=> Acetaldehyde + Orthophosphate (R00747, EC 3.11.1.1). Catalysed by phosphonoacetaldehyde hydrolase: C2U31_14625.
Methylphosphonate <=> alpha-D-Ribose 1-methylphosphonate 5-triphosphate. ATP + Methylphosphonate <=> alpha-D-Ribose 1-methylphosphonate 5-triphosphate + Adenine (R10185, EC 2.7.8.37). Catalysed by alpha-D-ribose 1-methylphosphonate 5-triphosphate synthase subunit PhnL: phnL (C2U31_28155); alpha-D-ribose 1-methylphosphonate 5-triphosphate synthase subunit PhnI: C2U31_28170; alpha-D-ribose 1-methylphosphonate 5-triphosphate synthase subunit PhnH: C2U31_28175; alpha-D-ribose 1-methylphosphonate 5-triphosphate synthase subunit PhnG: phnG (C2U31_28180).
alpha-D-Ribose 1-methylphosphonate 5-triphosphate <=> alpha-D-Ribose 1-methylphosphonate 5-phosphate. alpha-D-Ribose 1-methylphosphonate 5-triphosphate + H2O <=> alpha-D-Ribose 1-methylphosphonate 5-phosphate + Diphosphate (R10186, EC 3.6.1.63). Catalysed by alpha-D-ribose 1-methylphosphonate 5-triphosphate diphosphatase: C2U31_28150, C2U31_28190.
alpha-D-Ribose 1-methylphosphonate 5-phosphate <=> alpha-D-Ribose 1,2-cyclic phosphate 5-phosphate. alpha-D-Ribose 1-methylphosphonate 5-phosphate + S-Adenosyl-L-methionine + Reduced acceptor <=> alpha-D-Ribose 1,2-cyclic phosphate 5-phosphate + Methane + L-Methionine + 5'-Deoxyadenosine + Acceptor (R10204, EC 4.7.1.1). Catalysed by alpha-D-ribose 1-methylphosphonate 5-phosphate C-P lyase: C2U31_28165.
D-Ribose 1,5-bisphosphate <=> 5-Phospho-alpha-D-ribose 1-diphosphate. D-Ribose 1,5-bisphosphate + ATP <=> 5-Phospho-alpha-D-ribose 1-diphosphate + ADP (R06836, EC 2.7.4.23). Catalysed by ribose 1,5-bisphosphokinase: C2U31_28200.
Pyruvate <=> (R)-Lactate. (R)-Lactate + 2 Ferricytochrome c <=> Pyruvate + 2 Ferrocytochrome c + 2 H+ (R00197, EC 1.1.2.4). Catalysed by D-lactate dehydrogenase (cytochrome): C2U31_15040.
Acetyl phosphate <=> Acetate. Acetyl phosphate + H2O <=> Acetate + Orthophosphate (R00317, EC 3.6.1.7). Catalysed by acylphosphatase: C2U31_05125.
Pyruvate <=> Acetyl-CoA. Pyruvate + CoA + NAD+ <=> Acetyl-CoA + CO2 + NADH + H+ (R00209, EC 1.2.1.104). Catalysed by pyruvate dehydrogenase E1 component: C2U31_13515, aceE (C2U31_17250), aceE (C2U31_17885); dihydrolipoyl dehydrogenase: lpdA, C2U31_21195; pyruvate dehydrogenase E2 component (dihydrolipoyllysine-residue acetyltransferase): C2U31_01935, aceF (C2U31_17890).
Pyruvate <=> (S)-Lactate. (S)-Lactate + NAD+ <=> Pyruvate + NADH + H+ (R00703, EC 1.1.1.27). Catalysed by L-lactate dehydrogenase: C2U31_03120.
Pyruvate <=> L-Cysteine. L-Cysteine + H2O <=> Hydrogen sulfide + Pyruvate + Ammonia (R00782, EC 4.4.1.13). Catalysed by cysteine-S-conjugate beta-lyase: metC.
L-Cystine <=> Thiocysteine. L-Cystine + H2O <=> Pyruvate + Ammonia + Thiocysteine (R02408, EC 4.4.1.13). Catalysed by cysteine-S-conjugate beta-lyase: metC.
L-Cysteate <=> 3-Sulfopyruvate. L-Cysteate + 2-Oxoglutarate <=> 3-Sulfopyruvate + L-Glutamate (R02433, EC 2.6.1.1). Catalysed by aspartate aminotransferase: C2U31_05205, C2U31_07800.
Pyruvate <=> D-Alanine. D-Alanine + 2-Oxoglutarate <=> Pyruvate + D-Glutamate (R01148, EC 2.6.1.21). Catalysed by D-alanine transaminase: C2U31_03875.
D-Alanine <=> D-Alanyl-D-alanine. ATP + 2 D-Alanine <=> ADP + Orthophosphate + D-Alanyl-D-alanine (R01150, EC 6.3.2.4). Catalysed by D-alanine-D-alanine ligase: C2U31_08775, C2U31_16635.
D-Alanine <=> O-D-Alanyl-poly(ribitol phosphate). ATP + D-Alanine + Poly(ribitol phosphate) <=> AMP + Diphosphate + O-D-Alanyl-poly(ribitol phosphate) (R02718, EC 6.1.1.13). Catalysed by D-alanine--poly(phosphoribitol) ligase subunit 1: C2U31_07960, C2U31_13740; D-alanine--poly(phosphoribitol) ligase subunit 2: C2U31_07940, C2U31_13745.
Pyruvate <=> D-Alanine. D-Amino acid + Pyruvate <=> 2-Oxo acid + D-Alanine (R01344, EC 2.6.1.21). Catalysed by D-alanine transaminase: C2U31_03875.
Pyruvate <=> Mercaptopyruvate. Mercaptopyruvate + Thioredoxin <=> Hydrogen sulfide + Pyruvate + Thioredoxin disulfide (R03105, EC 2.8.1.2). Catalysed by thiosulfate/3-mercaptopyruvate sulfurtransferase: C2U31_14600, C2U31_19685.
3-Sulfinylpyruvate <=> 3-Sulfino-L-alanine. 3-Sulfino-L-alanine + 2-Oxoglutarate <=> 3-Sulfinylpyruvate + L-Glutamate (R02619, EC 2.6.1.1). Catalysed by aspartate aminotransferase: C2U31_05205, C2U31_07800.
L-Cysteine + [Enzyme]-cysteine <=> [Enzyme]-S-sulfanylcysteine. [Enzyme]-cysteine + L-Cysteine <=> [Enzyme]-S-sulfanylcysteine + L-Alanine (R07460, EC 2.8.1.7). Catalysed by cysteine desulfurase: C2U31_23830.
Sulfoacetaldehyde <=> Acetyl phosphate. Sulfoacetaldehyde + Orthophosphate <=> Acetyl phosphate + Sulfite (R05651, EC 2.3.3.15). Catalysed by sulfoacetaldehyde acetyltransferase: xsc (C2U31_18825).
Taurine <=> Sulfoacetaldehyde. Taurine + H2O + 2 Ferricytochrome c <=> Sulfoacetaldehyde + Ammonia + 2 Ferrocytochrome c + 2 H+ (R01685, EC 1.4.2.-). Catalysed by taurine dehydrogenase small subunit: C2U31_18885; taurine dehydrogenase large subunit: C2U31_18890.
Mercaptopyruvate <=> L-Cysteine. L-Cysteine + 2-Oxoglutarate <=> Mercaptopyruvate + Glutamate (R00896, EC 2.6.1.1). Catalysed by aspartate aminotransferase: C2U31_05205, C2U31_07800.
Phosphoenolpyruvate <=> Pyruvate. Nucleoside triphosphate + Pyruvate <=> NDP + Phosphoenolpyruvate (R02320, EC 2.7.1.40). Catalysed by pyruvate kinase: pyk.
Oxaloacetate <=> L-Aspartate. L-Aspartate + H2O + Oxygen <=> Oxaloacetate + Ammonia + Hydrogen peroxide (R00357, EC 1.4.3.16). Catalysed by L-aspartate oxidase: nadB.
Oxaloacetate <=> Pyruvate. Oxaloacetate + 2 Sodium cation <=> Pyruvate + CO2 + 2 Sodium cation (R12212, EC 7.2.4.2). Catalysed by oxaloacetate decarboxylase (Na+ extruding) subunit alpha: C2U31_24520.
2-Oxoglutarate <=> Succinyl-CoA. 2-Oxoglutarate + CoA + NAD+ <=> Succinyl-CoA + CO2 + NADH + H+ (R08549, EC 1.2.1.105). Catalysed by 2-oxoglutarate dehydrogenase E1 component: sucA; dihydrolipoyl dehydrogenase: lpdA, C2U31_21195; 2-oxoglutarate dehydrogenase E2 component (dihydrolipoamide succinyltransferase): C2U31_13545.
(3S)-Citramalyl-CoA <=> Itaconyl-CoA. (3S)-Citramalyl-CoA <=> Itaconyl-CoA + H2O (R02491, EC 4.2.1.56). Catalysed by itaconyl-CoA hydratase / mesaconyl-C4 CoA hydratase: C2U31_09190.
(3S)-Citramalyl-CoA <=> (S)-2-Methylmalate. Succinyl-CoA + (S)-2-Methylmalate <=> Succinate + (3S)-Citramalyl-CoA (R03154, EC 2.8.3.22). Catalysed by itaconate CoA-transferase: C2U31_09195.
Succinate semialdehyde <=> 2,4-Dihydroxyhept-2-enedioate. Succinate semialdehyde + Pyruvate <=> 2,4-Dihydroxyhept-2-enedioate (R01647, EC 4.1.2.52). Catalysed by 4-hydroxy-2-oxoheptanedioate aldolase: C2U31_08550, hpaI (C2U31_24585).
2-Hydroxy-2,4-pentadienoate <=> 2-Hydroxy-6-oxonona-2,4-diene-1,9-dioate. 2-Hydroxy-2,4-pentadienoate + Succinate <=> 2-Hydroxy-6-oxonona-2,4-diene-1,9-dioate + H2O (R02603, EC 3.7.1.14). Catalysed by 2-hydroxy-6-oxonona-2,4-dienedioate hydrolase: C2U31_19585, C2U31_25035.
cis-1,2-Dihydro-3-ethylcatechol <=> Ethylbenzene. Ethylbenzene + Oxygen + NADH + H+ <=> cis-1,2-Dihydro-3-ethylcatechol + NAD+ (R05440, EC 1.14.12.-). Catalysed by ethylbenzene dioxygenase subunit alpha: C2U31_19595.
2-Methylpropanoyl-CoA <=> 2-Methylprop-2-enoyl-CoA. 2-Methylpropanoyl-CoA + Acceptor <=> 2-Methylprop-2-enoyl-CoA + Reduced acceptor (R02661, EC 1.3.8.1, 1.3.8.7). Catalysed by butyryl-CoA dehydrogenase: C2U31_21425; acyl-CoA dehydrogenase: C2U31_07680, C2U31_18220, C2U31_20850, C2U31_22330.
2-Methylprop-2-enoyl-CoA <=> (S)-3-Hydroxyisobutyryl-CoA. 2-Methylprop-2-enoyl-CoA + H2O <=> (S)-3-Hydroxyisobutyryl-CoA (R04224, EC 4.2.1.17). Catalysed by enoyl-CoA hydratase: C2U31_06815; 3-hydroxyacyl-CoA dehydrogenase / enoyl-CoA hydratase / 3-hydroxybutyryl-CoA epimerase: C2U31_26160.
(S)-3-Hydroxyisobutyrate <=> (S)-Methylmalonate semialdehyde. (S)-3-Hydroxyisobutyrate + NAD+ <=> (S)-Methylmalonate semialdehyde + NADH + H+ (R05066, EC 1.1.1.31). Catalysed by 3-hydroxyisobutyrate dehydrogenase: C2U31_05240, C2U31_08600, mmsB (C2U31_18470).
(S)-Methylmalonate semialdehyde <=> Propanoyl-CoA. (S)-Methylmalonate semialdehyde + CoA + NAD+ <=> Propanoyl-CoA + CO2 + NADH + H+ (R00935, EC 1.2.1.27). Catalysed by malonate-semialdehyde dehydrogenase (acetylating) / methylmalonate-semialdehyde dehydrogenase: mmsA.
(S)-Methylmalonate semialdehyde <=> Methylmalonate. (S)-Methylmalonate semialdehyde + NAD+ + H2O <=> Methylmalonate + NADH + H+ (R03869, EC 1.2.1.3). Catalysed by aldehyde dehydrogenase (NAD+): C2U31_10375, C2U31_17420.
(S)-Methylmalonate semialdehyde <=> L-3-Aminoisobutanoate. L-Alanine + (S)-Methylmalonate semialdehyde <=> Pyruvate + L-3-Aminoisobutanoate (R04187, EC 2.6.1.18). Catalysed by beta-alanine--pyruvate transaminase: C2U31_00320.
(S)-Methylmalonate semialdehyde <=> L-3-Aminoisobutanoate. L-3-Aminoisobutanoate + 2-Oxoglutarate <=> (S)-Methylmalonate semialdehyde + L-Glutamate (R04188, EC 2.6.1.22). Catalysed by 4-aminobutyrate aminotransferase / (S)-3-amino-2-methylpropionate transaminase / 5-aminovalerate transaminase: C2U31_27225.
2-Methylpropanoyl-CoA <=> [Dihydrolipoyllysine-residue (2-methylpropanoyl)transferase] S-(2-methylpropanoyl)dihydrolipoyllysine. 2-Methylpropanoyl-CoA + Enzyme N6-(dihydrolipoyl)lysine <=> CoA + [Dihydrolipoyllysine-residue (2-methylpropanoyl)transferase] S-(2-methylpropanoyl)dihydrolipoyllysine (R02662, EC 2.3.1.168). Catalysed by 2-oxoisovalerate dehydrogenase E2 component (dihydrolipoyl transacylase): C2U31_17545.

The pathway described above: Metabolic pathways - Achromobacter sp. AONIH1
KEGG pathway achr01100
